Pterin biosynthesis in Campylobacter jejuni subsp. jejuni NCTC 11168 = ATCC 700819
Subsystem of Campylobacter_jejuni_subsp._jejuni_NCTC_11168_SEED_model (yw595/SEED), a genome-scale metabolic model of Campylobacter jejuni subsp. jejuni NCTC 11168 = ATCC 700819. It holds 6 reactions and 2 genes.

1. NADPH:6,7-dihydropteridine oxidoreductase, EC 1.5.1.34
   NADPH + H+ + Dihydrobiopterin ⇌ NADP + Tetrahydrobiopterin  (cytosol)
   Genes: peg.992

2. NADH:6,7-dihydropteridine oxidoreductase, EC 1.5.1.34
   NADH + H+ + Dihydrobiopterin ⇌ NAD + Tetrahydrobiopterin  (cytosol)
   Genes: peg.992

3. GTP 7,8-8,9-dihydrolase, EC 3.5.4.16
   H2O + GTP → Formamidopyrimidine nucleoside triphosphate  (cytosol)
   Genes: peg.182

4. Formamidopyrimidine nucleoside triphosphate 7,8-8,9-dihydrolase, EC 3.5.4.16
   H2O + Formamidopyrimidine nucleoside triphosphate ⇌ Formate + H+ + 2,5-Diaminopyrimidine nucleoside triphosphate  (cytosol)
   Genes: peg.182

5. GTP 7,8-8,9-dihydrolase, EC 3.5.4.16
   2,5-Diaminopyrimidine nucleoside triphosphate ⇌ 2,5-Diamino-6-(5'-triphosphoryl-3',4'-trihydroxy-2'-oxopentyl)- amino-4-oxopyrimidine  (cytosol)
   Genes: peg.182

6. 2-Amino-4-hydroxy-6-(erythro-1,2,3-trihydroxypropyl), EC 3.5.4.16
   2,5-Diamino-6-(5'-triphosphoryl-3',4'-trihydroxy-2'-oxopentyl)- amino-4-oxopyrimidine → H2O + 7,8-Dihydroneopterin 3'-triphosphate  (cytosol)
   Genes: peg.182